Pathway: Fatty acid metabolism - Vibrio paracholerae
KEGG pathway vpl01212
Organism: Vibrio paracholerae (Prokaryotes > Bacteria > other Gammaproteobacteria > Vibrio)
Genes are placed on KEGG's reference pathway by orthology. The organism may not use every step.
Class: Pathway map

## Fatty acid biosynthesis, elongation (module M00083, complete in this genome)
(1) Acetyl-[acyl-carrier protein] + Malonyl-[acyl-carrier protein] => Acetoacetyl-[acp]. Acetyl-[acyl-carrier protein] + Malonyl-[acyl-carrier protein] <=> Acetoacetyl-[acp] + CO2 + Acyl-carrier protein (R04355, EC 2.3.1.179, 2.3.1.41). Catalysed by 3-oxoacyl-[acyl-carrier-protein] synthase I: fabB (SA104470976_00707); 3-oxoacyl-[acyl-carrier-protein] synthase II: fabF (SA104470976_00794).
(2) Acetoacetyl-[acp] => (3R)-3-Hydroxybutanoyl-[acyl-carrier protein]. (3R)-3-Hydroxybutanoyl-[acyl-carrier protein] + NADP+ <=> Acetoacetyl-[acp] + NADPH + H+ (R04533, EC 1.1.1.100). Catalysed by 3-oxoacyl-[acyl-carrier protein] reductase: fabG_2 (SA104470976_00792).
(3) (3R)-3-Hydroxybutanoyl-[acyl-carrier protein] => But-2-enoyl-[acyl-carrier protein]. (3R)-3-Hydroxybutanoyl-[acyl-carrier protein] <=> But-2-enoyl-[acyl-carrier protein] + H2O (R04428, EC 4.2.1.59). Catalysed by 3-hydroxyacyl-[acyl-carrier protein] dehydratase / trans-2-decenoyl-[acyl-carrier protein] isomerase: fabA (SA104470976_01219); 3-hydroxyacyl-[acyl-carrier-protein] dehydratase: fabZ (SA104470976_00563).
(4) But-2-enoyl-[acyl-carrier protein] => Butyryl-[acp]. Butyryl-[acp] + NAD+ <=> But-2-enoyl-[acyl-carrier protein] + NADH + H+ (R04429, EC 1.3.1.9). Catalysed by enoyl-[acyl-carrier protein] reductase / trans-2-enoyl-CoA reductase (NAD+): SA104470976_01461, SA104470976_03524.
(5) Butyryl-[acp] + Malonyl-[acyl-carrier protein] => 3-Oxohexanoyl-[acp]. Butyryl-[acp] + Malonyl-[acyl-carrier protein] <=> 3-Oxohexanoyl-[acp] + CO2 + Acyl-carrier protein (R04952, EC 2.3.1.179, 2.3.1.41). Catalysed by 3-oxoacyl-[acyl-carrier-protein] synthase I: fabB; 3-oxoacyl-[acyl-carrier-protein] synthase II: fabF.
(6) 3-Oxohexanoyl-[acp] => (3R)-3-Hydroxyhexanoyl-[acyl-carrier protein]. (3R)-3-Hydroxyhexanoyl-[acyl-carrier protein] + NADP+ <=> 3-Oxohexanoyl-[acp] + NADPH + H+ (R04953, EC 1.1.1.100). Catalysed by 3-oxoacyl-[acyl-carrier protein] reductase: fabG_2.
(7) (3R)-3-Hydroxyhexanoyl-[acyl-carrier protein] => trans-Hex-2-enoyl-[acp]. (3R)-3-Hydroxyhexanoyl-[acyl-carrier protein] <=> trans-Hex-2-enoyl-[acp] + H2O (R04954, EC 4.2.1.59). Catalysed by 3-hydroxyacyl-[acyl-carrier protein] dehydratase / trans-2-decenoyl-[acyl-carrier protein] isomerase: fabA; 3-hydroxyacyl-[acyl-carrier-protein] dehydratase: fabZ.
(8) trans-Hex-2-enoyl-[acp] => Hexanoyl-[acp]. Hexanoyl-[acp] + NAD+ <=> trans-Hex-2-enoyl-[acp] + NADH + H+ (R04955, EC 1.3.1.9). Catalysed by enoyl-[acyl-carrier protein] reductase / trans-2-enoyl-CoA reductase (NAD+): SA104470976_01461, SA104470976_03524.
(9) Hexanoyl-[acp] + Malonyl-[acyl-carrier protein] => 3-Oxooctanoyl-[acp]. Hexanoyl-[acp] + Malonyl-[acyl-carrier protein] <=> 3-Oxooctanoyl-[acp] + CO2 + Acyl-carrier protein (R04957, EC 2.3.1.179, 2.3.1.41). Catalysed by 3-oxoacyl-[acyl-carrier-protein] synthase I: fabB; 3-oxoacyl-[acyl-carrier-protein] synthase II: fabF.
(10) 3-Oxooctanoyl-[acp] => (3R)-3-Hydroxyoctanoyl-[acyl-carrier protein]. (3R)-3-Hydroxyoctanoyl-[acyl-carrier protein] + NADP+ <=> 3-Oxooctanoyl-[acp] + NADPH + H+ (R04536, EC 1.1.1.100). Catalysed by 3-oxoacyl-[acyl-carrier protein] reductase: fabG_2.
(11) (3R)-3-Hydroxyoctanoyl-[acyl-carrier protein] => trans-Oct-2-enoyl-[acp]. (3R)-3-Hydroxyoctanoyl-[acyl-carrier protein] <=> trans-Oct-2-enoyl-[acp] + H2O (R04537, EC 4.2.1.59). Catalysed by 3-hydroxyacyl-[acyl-carrier protein] dehydratase / trans-2-decenoyl-[acyl-carrier protein] isomerase: fabA; 3-hydroxyacyl-[acyl-carrier-protein] dehydratase: fabZ.
(12) trans-Oct-2-enoyl-[acp] => Octanoyl-[acp]. Octanoyl-[acp] + NAD+ <=> trans-Oct-2-enoyl-[acp] + NADH + H+ (R04958, EC 1.3.1.9). Catalysed by enoyl-[acyl-carrier protein] reductase / trans-2-enoyl-CoA reductase (NAD+): SA104470976_01461, SA104470976_03524.
(13) Octanoyl-[acp] + Malonyl-[acyl-carrier protein] => 3-Oxodecanoyl-[acp]. Octanoyl-[acp] + Malonyl-[acyl-carrier protein] <=> 3-Oxodecanoyl-[acp] + CO2 + Acyl-carrier protein (R04960, EC 2.3.1.179, 2.3.1.41). Catalysed by 3-oxoacyl-[acyl-carrier-protein] synthase I: fabB; 3-oxoacyl-[acyl-carrier-protein] synthase II: fabF.
(14) 3-Oxodecanoyl-[acp] => (3R)-3-Hydroxydecanoyl-[acyl-carrier protein]. (3R)-3-Hydroxydecanoyl-[acyl-carrier protein] + NADP+ <=> 3-Oxodecanoyl-[acp] + NADPH (R04534, EC 1.1.1.100). Catalysed by 3-oxoacyl-[acyl-carrier protein] reductase: fabG_2.
(15) (3R)-3-Hydroxydecanoyl-[acyl-carrier protein] => trans-Dec-2-enoyl-[acp]. (3R)-3-Hydroxydecanoyl-[acyl-carrier protein] <=> trans-Dec-2-enoyl-[acp] + H2O (R04535, EC 4.2.1.59). Catalysed by 3-hydroxyacyl-[acyl-carrier protein] dehydratase / trans-2-decenoyl-[acyl-carrier protein] isomerase: fabA; 3-hydroxyacyl-[acyl-carrier-protein] dehydratase: fabZ.
(16) trans-Dec-2-enoyl-[acp] => Decanoyl-[acp]. Decanoyl-[acp] + NAD+ <=> trans-Dec-2-enoyl-[acp] + NADH + H+ (R04961, EC 1.3.1.9). Catalysed by enoyl-[acyl-carrier protein] reductase / trans-2-enoyl-CoA reductase (NAD+): SA104470976_01461, SA104470976_03524.
(17) Decanoyl-[acp] + Malonyl-[acyl-carrier protein] => 3-Oxododecanoyl-[acp]. Decanoyl-[acp] + Malonyl-[acyl-carrier protein] <=> 3-Oxododecanoyl-[acp] + CO2 + Acyl-carrier protein (R04963, EC 2.3.1.179, 2.3.1.41). Catalysed by 3-oxoacyl-[acyl-carrier-protein] synthase I: fabB; 3-oxoacyl-[acyl-carrier-protein] synthase II: fabF.
(18) 3-Oxododecanoyl-[acp] => (3R)-3-Hydroxydodecanoyl-[acyl-carrier protein]. (3R)-3-Hydroxydodecanoyl-[acyl-carrier protein] + NADP+ <=> 3-Oxododecanoyl-[acp] + NADPH + H+ (R04964, EC 1.1.1.100). Catalysed by 3-oxoacyl-[acyl-carrier protein] reductase: fabG_2.
(19) (3R)-3-Hydroxydodecanoyl-[acyl-carrier protein] => trans-Dodec-2-enoyl-[acp]. (3R)-3-Hydroxydodecanoyl-[acyl-carrier protein] <=> trans-Dodec-2-enoyl-[acp] + H2O (R04965, EC 4.2.1.59). Catalysed by 3-hydroxyacyl-[acyl-carrier protein] dehydratase / trans-2-decenoyl-[acyl-carrier protein] isomerase: fabA; 3-hydroxyacyl-[acyl-carrier-protein] dehydratase: fabZ.
(20) trans-Dodec-2-enoyl-[acp] => Dodecanoyl-[acyl-carrier protein]. Dodecanoyl-[acyl-carrier protein] + NAD+ <=> trans-Dodec-2-enoyl-[acp] + NADH + H+ (R04724, EC 1.3.1.9). Catalysed by enoyl-[acyl-carrier protein] reductase / trans-2-enoyl-CoA reductase (NAD+): SA104470976_01461, SA104470976_03524.
(21) Dodecanoyl-[acyl-carrier protein] + Malonyl-[acyl-carrier protein] => 3-Oxotetradecanoyl-[acp]. Dodecanoyl-[acyl-carrier protein] + Malonyl-[acyl-carrier protein] <=> 3-Oxotetradecanoyl-[acp] + CO2 + Acyl-carrier protein (R04726, EC 2.3.1.179, 2.3.1.41). Catalysed by 3-oxoacyl-[acyl-carrier-protein] synthase I: fabB; 3-oxoacyl-[acyl-carrier-protein] synthase II: fabF.
(22) 3-Oxotetradecanoyl-[acp] => (3R)-3-Hydroxytetradecanoyl-[acyl-carrier protein]. (3R)-3-Hydroxytetradecanoyl-[acyl-carrier protein] + NADP+ <=> 3-Oxotetradecanoyl-[acp] + NADPH + H+ (R04566, EC 1.1.1.100). Catalysed by 3-oxoacyl-[acyl-carrier protein] reductase: fabG_2.
(23) (3R)-3-Hydroxytetradecanoyl-[acyl-carrier protein] => trans-Tetradec-2-enoyl-[acp]. (3R)-3-Hydroxytetradecanoyl-[acyl-carrier protein] <=> trans-Tetradec-2-enoyl-[acp] + H2O (R04568, EC 4.2.1.59). Catalysed by 3-hydroxyacyl-[acyl-carrier protein] dehydratase / trans-2-decenoyl-[acyl-carrier protein] isomerase: fabA; 3-hydroxyacyl-[acyl-carrier-protein] dehydratase: fabZ.
(24) trans-Tetradec-2-enoyl-[acp] => Tetradecanoyl-[acp]. Tetradecanoyl-[acp] + NAD+ <=> trans-Tetradec-2-enoyl-[acp] + NADH + H+ (R04966, EC 1.3.1.9). Catalysed by enoyl-[acyl-carrier protein] reductase / trans-2-enoyl-CoA reductase (NAD+): SA104470976_01461, SA104470976_03524.
(25) Tetradecanoyl-[acp] + Malonyl-[acyl-carrier protein] => 3-Oxohexadecanoyl-[acp]. Tetradecanoyl-[acp] + Malonyl-[acyl-carrier protein] <=> 3-Oxohexadecanoyl-[acp] + CO2 + Acyl-carrier protein (R04968, EC 2.3.1.179, 2.3.1.41). Catalysed by 3-oxoacyl-[acyl-carrier-protein] synthase I: fabB; 3-oxoacyl-[acyl-carrier-protein] synthase II: fabF.
(26) 3-Oxohexadecanoyl-[acp] => (3R)-3-Hydroxypalmitoyl-[acyl-carrier protein]. (3R)-3-Hydroxypalmitoyl-[acyl-carrier protein] + NADP+ <=> 3-Oxohexadecanoyl-[acp] + NADPH + H+ (R04543, EC 1.1.1.100). Catalysed by 3-oxoacyl-[acyl-carrier protein] reductase: fabG_2.
(27) (3R)-3-Hydroxypalmitoyl-[acyl-carrier protein] => trans-Hexadec-2-enoyl-[acp]. (3R)-3-Hydroxypalmitoyl-[acyl-carrier protein] <=> trans-Hexadec-2-enoyl-[acp] + H2O (R04544, EC 4.2.1.59). Catalysed by 3-hydroxyacyl-[acyl-carrier protein] dehydratase / trans-2-decenoyl-[acyl-carrier protein] isomerase: fabA; 3-hydroxyacyl-[acyl-carrier-protein] dehydratase: fabZ.
(28) trans-Hexadec-2-enoyl-[acp] => Hexadecanoyl-[acp]. Hexadecanoyl-[acp] + NAD+ <=> trans-Hexadec-2-enoyl-[acp] + NADH + H+ (R04969, EC 1.3.1.9). Catalysed by enoyl-[acyl-carrier protein] reductase / trans-2-enoyl-CoA reductase (NAD+): SA104470976_01461, SA104470976_03524.

## beta-Oxidation (module M00087, complete in this genome)
(1) Palmitoyl-CoA => trans-Hexadec-2-enoyl-CoA. Palmitoyl-CoA + FAD <=> trans-Hexadec-2-enoyl-CoA + FADH2 (R01279, EC 1.3.99.-). Catalysed by acyl-CoA dehydrogenase: SA104470976_00580, SA104470976_01462.
(2) trans-Hexadec-2-enoyl-CoA <=> (S)-3-Hydroxyhexadecanoyl-CoA. (S)-3-Hydroxyhexadecanoyl-CoA <=> trans-Hexadec-2-enoyl-CoA + H2O (R04738, EC 4.2.1.17). Catalysed by 3-hydroxyacyl-CoA dehydrogenase / enoyl-CoA hydratase / 3-hydroxybutyryl-CoA epimerase: fadJ (SA104470976_01724); 3-hydroxyacyl-CoA dehydrogenase / enoyl-CoA hydratase / 3-hydroxybutyryl-CoA epimerase / enoyl-CoA isomerase: fadB (SA104470976_02692).
(3) (S)-3-Hydroxyhexadecanoyl-CoA <=> 3-Oxopalmitoyl-CoA. (S)-3-Hydroxyhexadecanoyl-CoA + NAD+ <=> 3-Oxopalmitoyl-CoA + NADH + H+ (R04737, EC 1.1.1.35). Catalysed by 3-hydroxyacyl-CoA dehydrogenase / enoyl-CoA hydratase / 3-hydroxybutyryl-CoA epimerase: fadJ; 3-hydroxyacyl-CoA dehydrogenase / enoyl-CoA hydratase / 3-hydroxybutyryl-CoA epimerase / enoyl-CoA isomerase: fadB.
(4) 3-Oxopalmitoyl-CoA <=> Tetradecanoyl-CoA + Acetyl-CoA. Tetradecanoyl-CoA + Acetyl-CoA <=> CoA + 3-Oxopalmitoyl-CoA (R03991, EC 2.3.1.16). Catalysed by acetyl-CoA acyltransferase: fadI (SA104470976_01725), fadA (SA104470976_02693).
(5) Tetradecanoyl-CoA => trans-Tetradec-2-enoyl-CoA. Tetradecanoyl-CoA + FAD <=> trans-Tetradec-2-enoyl-CoA + FADH2 (R03990, EC 1.3.99.-). Catalysed by acyl-CoA dehydrogenase: SA104470976_00580, SA104470976_01462.
(6) trans-Tetradec-2-enoyl-CoA <=> (S)-3-Hydroxytetradecanoyl-CoA. (S)-3-Hydroxytetradecanoyl-CoA <=> trans-Tetradec-2-enoyl-CoA + H2O (R04740, EC 4.2.1.17). Catalysed by 3-hydroxyacyl-CoA dehydrogenase / enoyl-CoA hydratase / 3-hydroxybutyryl-CoA epimerase: fadJ; 3-hydroxyacyl-CoA dehydrogenase / enoyl-CoA hydratase / 3-hydroxybutyryl-CoA epimerase / enoyl-CoA isomerase: fadB.
(7) (S)-3-Hydroxytetradecanoyl-CoA <=> 3-Oxotetradecanoyl-CoA. (S)-3-Hydroxytetradecanoyl-CoA + NAD+ <=> 3-Oxotetradecanoyl-CoA + NADH (R04739, EC 1.1.1.35). Catalysed by 3-hydroxyacyl-CoA dehydrogenase / enoyl-CoA hydratase / 3-hydroxybutyryl-CoA epimerase: fadJ; 3-hydroxyacyl-CoA dehydrogenase / enoyl-CoA hydratase / 3-hydroxybutyryl-CoA epimerase / enoyl-CoA isomerase: fadB.
(8) 3-Oxotetradecanoyl-CoA <=> Lauroyl-CoA + Acetyl-CoA. Lauroyl-CoA + Acetyl-CoA <=> CoA + 3-Oxotetradecanoyl-CoA (R03858, EC 2.3.1.16). Catalysed by acetyl-CoA acyltransferase: fadI, fadA.
(9) Lauroyl-CoA => 2-trans-Dodecenoyl-CoA. Lauroyl-CoA + FAD <=> 2-trans-Dodecenoyl-CoA + FADH2 (R03857, EC 1.3.99.-). Catalysed by acyl-CoA dehydrogenase: SA104470976_00580, SA104470976_01462.
(10) 2-trans-Dodecenoyl-CoA <=> (S)-3-Hydroxydodecanoyl-CoA. (S)-3-Hydroxydodecanoyl-CoA <=> 2-trans-Dodecenoyl-CoA + H2O (R04170, EC 4.2.1.17). Catalysed by 3-hydroxyacyl-CoA dehydrogenase / enoyl-CoA hydratase / 3-hydroxybutyryl-CoA epimerase: fadJ; 3-hydroxyacyl-CoA dehydrogenase / enoyl-CoA hydratase / 3-hydroxybutyryl-CoA epimerase / enoyl-CoA isomerase: fadB.
(11) (S)-3-Hydroxydodecanoyl-CoA <=> 3-Oxododecanoyl-CoA. (S)-3-Hydroxydodecanoyl-CoA + NAD+ <=> 3-Oxododecanoyl-CoA + NADH + H+ (R04741, EC 1.1.1.35). Catalysed by 3-hydroxyacyl-CoA dehydrogenase / enoyl-CoA hydratase / 3-hydroxybutyryl-CoA epimerase: fadJ; 3-hydroxyacyl-CoA dehydrogenase / enoyl-CoA hydratase / 3-hydroxybutyryl-CoA epimerase / enoyl-CoA isomerase: fadB.
(12) 3-Oxododecanoyl-CoA <=> Decanoyl-CoA + Acetyl-CoA. Decanoyl-CoA + Acetyl-CoA <=> CoA + 3-Oxododecanoyl-CoA (R04742, EC 2.3.1.16). Catalysed by acetyl-CoA acyltransferase: fadI, fadA.
(13) Decanoyl-CoA => trans-Dec-2-enoyl-CoA. Decanoyl-CoA + FAD <=> trans-Dec-2-enoyl-CoA + FADH2 (R04754, EC 1.3.99.-). Catalysed by acyl-CoA dehydrogenase: SA104470976_00580, SA104470976_01462.
(14) trans-Dec-2-enoyl-CoA <=> (S)-Hydroxydecanoyl-CoA. (S)-Hydroxydecanoyl-CoA <=> trans-Dec-2-enoyl-CoA + H2O (R04744, EC 4.2.1.17). Catalysed by 3-hydroxyacyl-CoA dehydrogenase / enoyl-CoA hydratase / 3-hydroxybutyryl-CoA epimerase: fadJ; 3-hydroxyacyl-CoA dehydrogenase / enoyl-CoA hydratase / 3-hydroxybutyryl-CoA epimerase / enoyl-CoA isomerase: fadB.
(15) (S)-Hydroxydecanoyl-CoA <=> 3-Oxodecanoyl-CoA. Reaction R04743. No gene is listed for this step.
(16) 3-Oxodecanoyl-CoA <=> Octanoyl-CoA + Acetyl-CoA. Octanoyl-CoA + Acetyl-CoA <=> CoA + 3-Oxodecanoyl-CoA (R03778, EC 2.3.1.16). Catalysed by acetyl-CoA acyltransferase: fadI, fadA.
(17) Octanoyl-CoA => trans-Oct-2-enoyl-CoA. Octanoyl-CoA + FAD <=> trans-Oct-2-enoyl-CoA + FADH2 (R03777, EC 1.3.99.-). Catalysed by acyl-CoA dehydrogenase: SA104470976_00580, SA104470976_01462.
(18) trans-Oct-2-enoyl-CoA <=> (S)-3-Hydroxyoctanoyl-CoA. (S)-3-Hydroxyoctanoyl-CoA <=> trans-Oct-2-enoyl-CoA + H2O (R04746, EC 4.2.1.17). Catalysed by 3-hydroxyacyl-CoA dehydrogenase / enoyl-CoA hydratase / 3-hydroxybutyryl-CoA epimerase: fadJ; 3-hydroxyacyl-CoA dehydrogenase / enoyl-CoA hydratase / 3-hydroxybutyryl-CoA epimerase / enoyl-CoA isomerase: fadB.
(19) (S)-3-Hydroxyoctanoyl-CoA <=> 3-Oxooctanoyl-CoA. (S)-3-Hydroxyoctanoyl-CoA + NAD+ <=> 3-Oxooctanoyl-CoA + NADH + H+ (R04745, EC 1.1.1.35). Catalysed by 3-hydroxyacyl-CoA dehydrogenase / enoyl-CoA hydratase / 3-hydroxybutyryl-CoA epimerase: fadJ; 3-hydroxyacyl-CoA dehydrogenase / enoyl-CoA hydratase / 3-hydroxybutyryl-CoA epimerase / enoyl-CoA isomerase: fadB.
(20) 3-Oxooctanoyl-CoA <=> Hexanoyl-CoA + Acetyl-CoA. Hexanoyl-CoA + Acetyl-CoA <=> CoA + 3-Oxooctanoyl-CoA (R04747, EC 2.3.1.16). Catalysed by acetyl-CoA acyltransferase: fadI, fadA.
(21) Hexanoyl-CoA => trans-Hex-2-enoyl-CoA. Hexanoyl-CoA + FAD <=> trans-Hex-2-enoyl-CoA + FADH2 (R04751, EC 1.3.99.-). Catalysed by acyl-CoA dehydrogenase: SA104470976_00580, SA104470976_01462.
(22) trans-Hex-2-enoyl-CoA <=> (S)-Hydroxyhexanoyl-CoA. (S)-Hydroxyhexanoyl-CoA <=> trans-Hex-2-enoyl-CoA + H2O (R04749, EC 4.2.1.17). Catalysed by 3-hydroxyacyl-CoA dehydrogenase / enoyl-CoA hydratase / 3-hydroxybutyryl-CoA epimerase: fadJ; 3-hydroxyacyl-CoA dehydrogenase / enoyl-CoA hydratase / 3-hydroxybutyryl-CoA epimerase / enoyl-CoA isomerase: fadB.
(23) (S)-Hydroxyhexanoyl-CoA <=> 3-Oxohexanoyl-CoA. (S)-Hydroxyhexanoyl-CoA + NAD+ <=> 3-Oxohexanoyl-CoA + NADH + H+ (R04748, EC 1.1.1.35). Catalysed by 3-hydroxyacyl-CoA dehydrogenase / enoyl-CoA hydratase / 3-hydroxybutyryl-CoA epimerase: fadJ; 3-hydroxyacyl-CoA dehydrogenase / enoyl-CoA hydratase / 3-hydroxybutyryl-CoA epimerase / enoyl-CoA isomerase: fadB.
(24) 3-Oxohexanoyl-CoA <=> Butanoyl-CoA + Acetyl-CoA. Acetyl-CoA + Butanoyl-CoA <=> CoA + 3-Oxohexanoyl-CoA (R01177, EC 2.3.1.16, 2.3.1.9). Catalysed by acetyl-CoA C-acetyltransferase: thlA (SA104470976_03444); acetyl-CoA acyltransferase: fadI, fadA.
(25) Butanoyl-CoA <=> Crotonoyl-CoA. Butanoyl-CoA + FAD <=> FADH2 + Crotonoyl-CoA (R01175, EC 1.3.99.-). Catalysed by acyl-CoA dehydrogenase: SA104470976_00580, SA104470976_01462.
(26) Crotonoyl-CoA <=> (S)-3-Hydroxybutanoyl-CoA. (S)-3-Hydroxybutanoyl-CoA <=> Crotonoyl-CoA + H2O (R03026, EC 4.2.1.17). Catalysed by 3-hydroxyacyl-CoA dehydrogenase / enoyl-CoA hydratase / 3-hydroxybutyryl-CoA epimerase: fadJ; 3-hydroxyacyl-CoA dehydrogenase / enoyl-CoA hydratase / 3-hydroxybutyryl-CoA epimerase / enoyl-CoA isomerase: fadB.
(27) (S)-3-Hydroxybutanoyl-CoA <=> Acetoacetyl-CoA. (S)-3-Hydroxybutanoyl-CoA + NAD+ <=> Acetoacetyl-CoA + NADH + H+ (R01975, EC 1.1.1.35). Catalysed by 3-hydroxyacyl-CoA dehydrogenase / enoyl-CoA hydratase / 3-hydroxybutyryl-CoA epimerase: fadJ; 3-hydroxyacyl-CoA dehydrogenase / enoyl-CoA hydratase / 3-hydroxybutyryl-CoA epimerase / enoyl-CoA isomerase: fadB.
(28) Acetoacetyl-CoA <=> Acetyl-CoA. 2 Acetyl-CoA <=> CoA + Acetoacetyl-CoA (R00238, EC 2.3.1.16, 2.3.1.9). Catalysed by acetyl-CoA C-acetyltransferase: thlA; acetyl-CoA acyltransferase: fadI, fadA.

## Fatty acid biosynthesis, initiation (module M00082, complete in this genome)
(1) Acetyl-CoA => Malonyl-CoA. ATP + Acetyl-CoA + HCO3- <=> ADP + Orthophosphate + Malonyl-CoA (R00742, EC 6.4.1.2). Catalysed by acetyl-CoA carboxylase, biotin carboxylase subunit: accC (SA104470976_02435); acetyl-CoA carboxylase carboxyl transferase subunit alpha: accA (SA104470976_00568); acetyl-CoA carboxylase carboxyl transferase subunit beta: accD (SA104470976_01772); acetyl-CoA carboxylase biotin carboxyl carrier protein: accB (SA104470976_02434).
(2) Malonyl-CoA => Malonyl-[acyl-carrier protein]. Malonyl-CoA + Acyl-carrier protein <=> CoA + Malonyl-[acyl-carrier protein] (R01626, EC 2.3.1.39). Catalysed by [acyl-carrier-protein] S-malonyltransferase: fabD (SA104470976_00791).
(3) From the substrate of step 1: Acetyl-CoA => Acetyl-[acyl-carrier protein]. Reaction R01624. No gene is listed for this step.
(4) Acetyl-[acyl-carrier protein] + Malonyl-[acyl-carrier protein] => Acetoacetyl-[acp]. Reaction R04355 (fabB, fabF), as in step 1 of module M00083.
  Alternative to steps 3-4: Acetyl-CoA + Malonyl-[acyl-carrier protein] => Acetoacetyl-[acp]. Acetyl-CoA + Malonyl-[acyl-carrier protein] <=> Acetoacetyl-[acp] + CoA + CO2 (R10707, EC 2.3.1.180). Catalysed by 3-oxoacyl-[acyl-carrier-protein] synthase III: fabH_1 (SA104470976_00790), fabH_2 (SA104470976_03495).

## Further reactions
  Hexadecanoic acid => Palmitoyl-CoA. ATP + Hexadecanoic acid + CoA <=> AMP + Palmitoyl-CoA + Diphosphate (R01280, EC 6.2.1.3). Catalysed by long-chain-fatty-acid---CoA ligase: SA104470976_00342, SA104470976_00481, fadD (SA104470976_01688).
  Hexadecanoyl-[acp] => 3-Oxostearoyl-[acp]. Hexadecanoyl-[acp] + Malonyl-[acyl-carrier protein] <=> 3-Oxostearoyl-[acp] + Acyl-carrier protein + CO2 (R07762, EC 2.3.1.179, 2.3.1.41). Catalysed by 3-oxoacyl-[acyl-carrier-protein] synthase I: fabB; 3-oxoacyl-[acyl-carrier-protein] synthase II: fabF.
  3-Oxostearoyl-[acp] => (3R)-3-Hydroxyoctadecanoyl-[acyl-carrier protein]. 3-Oxostearoyl-[acp] + NADPH + H+ <=> (3R)-3-Hydroxyoctadecanoyl-[acyl-carrier protein] + NADP+ (R07763, EC 1.1.1.100). Catalysed by 3-oxoacyl-[acyl-carrier protein] reductase: fabG_2.
  (3R)-3-Hydroxyoctadecanoyl-[acyl-carrier protein] => (2E)-Octadecenoyl-[acp]. (3R)-3-Hydroxyoctadecanoyl-[acyl-carrier protein] <=> (2E)-Octadecenoyl-[acp] + H2O (R07764, EC 2.3.1.-, 4.2.1.-). Catalysed by 3-hydroxyacyl-[acyl-carrier-protein] dehydratase: fabZ.

## Modules complete in this genome
  beta-Oxidation, acyl-CoA synthesis (M00086)
  Fatty acid biosynthesis, initiation (M00082)
  Fatty acid biosynthesis, elongation (M00083)
  beta-Oxidation (M00087)
